1403335.5 (emmamglass/PATHGENN): Reactions with no subsystem
Organism: Porphyromonas gingivalis 381
87 reactions and 73 genes.
Identifiers like pgn:PGN_1187 are KEGG genes, often of other species, which seem to stand in for this genome's matching genes.

1. 3'(2'),5'-BISPHOSPHATE-NUCLEOTIDASE-RXN (rxn32810_c), EC 3.1.3.7
   H2O + Adenosine 3-5-bisphosphate → Phosphate + AMP  (cytosol)
   Genes: pgn:PGN_1187 or dat:HRM2_10850

2. ATP:N-acetyl-D-hexosamine 1-phosphotransferase (rxn15880_c), EC 2.7.1.162
   N-Acetyl-D-hexosamine + ATP ⇌ 2-acetamido-2-deoxy-1-O-phosphonato-alpha-D-glucopyranose + ADP + H+  (cytosol)
   Genes: bbrj:B7017_1781

3. ATP:N-acetyl-D-glucosamine 1-phosphotransferase (rxn15882_c), EC 2.7.1.162
   ATP + N-Acetyl-beta-D-glucosamine ⇌ ADP + H+ + 2-acetamido-2-deoxy-1-O-phosphonato-alpha-D-glucopyranose  (cytosol)
   Genes: rva:Rvan_3095

4. Hydrogen Sulfide Nadp Oxidoreductase (rxn31408_c)
   3 H2O + NADP + H2S ⇌ Sulfite + NADPH + 5 H+  (cytosol)
   Genes: gbr:Gbro_1906 or sse:Ssed_3767

5. O3-Acetyl-L-serine acetate-lyase (adding hydrogen sulfide) (rxn33241_c), EC 2.5.1.47, 2.5.1.49
   H2S2O3 + O-Acetyl-L-serine + trdrd ⇌ Acetate + H+ + Sulfite + L-Cysteine + trdox  (cytosol)
   Genes: pfla:Pflav_073950

6. Protein biosynthesis (protein_rxn)
   0.5 L-Alanine + 0.25 L-Arginine + 0.5 L-Asparagine + 0.5 L-Aspartate + 0.05 L-Cysteine + 0.25 L-Glutamine + 0.5 L-Glutamate + 0.5 Glycine + 0.05 L-Histidine + 0.5 L-Isoleucine + 0.5 L-Leucine + 0.5 L-Lysine + 0.25 L-Methionine + 0.5 L-Phenylalanine + 0.25 L-Proline + 0.5 L-Serine + 0.5 L-Threonine + 0.05 L-Tryptophan + 0.25 L-Tyrosine + 0.5 L-Valine + H2O + 20 ATP → Protein biosynthesis + 20 ADP + 20 Phosphate  (cytosol)

7. Biomass Reaction (biomass_GmNeg)
   0.4 Protein biosynthesis + 0.15 RNA transcription + 0.05 DNA replication + 0.05 Lipid + 0.2 Cofactor Pool + 20 H2O + 20 ATP → Biomass + 20 ADP + 20 Phosphate  (cytosol)

8. ATP:adenylylsulfate 3'-phosphotransferase (rxn03372_c), EC 2.7.1.25
   Adenylylselenate + ATP ⇌ 3'-Phosphoadenylylselenate + ADP + H+  (cytosol)
   Genes: bju:BJ6T_83700 or noa:BKM31_10935 or nde:NIDE0411 or cad:Curi_c25190 or asz:ASN_3690

9. 2-oxoglutarate synthase (rxn31312_c), EC 1.2.7.3
   CO2 + H+ + Succinyl-CoA + Reducedferredoxin ⇌ CoA + 2-Oxoglutarate + Oxidizedferredoxin  (cytosol)
   Genes: pgn:PGN_1753 or pgn:PGN_1530 or pgn:PGN_1529 or pgt:PGTDC60_0081 or pgi:PG_1813 or pbf:CFX0092_A0464 or pgn:PGN_1756

10. rxn43849_c, EC 2.6.1.111
   3-Aminobutanoyl-CoA + 2-Oxoglutarate ⇌ L-Glutamate + Acetoacetyl-CoA  (cytosol)

11. Acetaldehyde oxime hydro-lyase (rxn02030_c), EC 4.99.1.5
   Aldoxime ⇌ R-CN + H2O  (cytosol)
   Genes: noh:G5V57_16060

12. Cytochrome C Oxidase (rxn33884_c), EC 1.7.2.1, 1.9.3.1
   O2 + 4 H+ + 4 Cytochrome c2+ ⇌ 2 H2O + 4 Cytochrome c3+  (cytosol)
   Genes: hhy:Halhy_4875

13. NADH:(quinone-acceptor) oxidoreductase (rxn06429_c), EC 1.6.5.2
   Vitamin K + NADH + H+ ⇌ Reduced Vitamin K + NAD  (cytosol)
   Genes: dwd:DSCW_49790 or cvi:CV_0290

14. R05617_c (rxn31476_c)
   14 Farnesylfarnesylgeraniol + 37 1-4-Dihydroxy-2-naphthoate ⇌ 27 CO2 + 14 PPi + 135 H+ + 47 2dmmq7  (cytosol)
   Genes: pgn:PGN_1273

15. Alpha-Amylase, Amy3, Putative / 1,4-Alpha-D-Glucan Glucanohydrolase, Putative (rxn31228_c), EC 3.2.1.1
   Starch ⇌ Dextrin  (cytosol)
   Genes: mtt:Ftrac_1978 or hyh:D3Y59_02700 or pgn:PGN_0427

16. 4-(phosphonooxy)threonine:NAD oxidoreductase (rxn11663_c), EC 1.1.1.262
   NAD + 4-(Phosphonooxy)-threonine → NADH + CO2 + 3-Amino-2-oxopropyl phosphate  (cytosol)
   Genes: rhj:HZY79_12550 or pgn:PGN_2055

17. N-Acetylmuramoyl-Ala amidohydrolase (rxn02875_c), EC 3.5.1.28
   N-Acetylmuramoyl-Ala + H2O ⇌ N-Acetyl-D-muramoate + L-Alanine  (cytosol)
   Genes: cno:NT01CX_2157 or asm:MOUSESFB_0218 or sde:Sde_2670 or bag:Bcoa_2679 or eho:A9798_14935 or roc:HF520_02550 or afla:FHG64_01435 or btf:YBT020_26085 or pgn:PGN_1985 or asb:RATSFB_0177 or pgn:PGN_1305

18. Dihydrolipoamide Dehydrogenase (rxn38078_c), EC 1.8.1.4
   Dihydrolipoamide + NAD ⇌ Lipoamide + NADH + H+  (cytosol)
   Genes: pgn:PGN_0826

19. 3-Methyl-2-Oxobutanoate:Lipoamide Oxidoreductase(Decarboxylating And Acceptor-2-Methylpropanoylating) (rxn30541_c), EC 1.2.4.4
   H+ + 3-Methyl-2-oxobutanoate + Lipoamide → S-(2-Methylpropionyl)-dihydrolipoamide + CO2  (cytosol)
   Genes: sta:STHERM_c19760

20. 2-oxoisovalerate dehydrogenase, putative / 3-methyl-2-oxobutanoate dehydrogenase, putative / branched-chain alpha-keto acid dehydrogenase E1 alpha subunit, putative (rxn31250_c), EC 1.2.4.4
   2-Oxo-3-methylvalerate + H+ + Lipoamide ⇌ S-(2-Methylbutanoyl)-dihydrolipoamide + CO2  (cytosol)
   Genes: sta:STHERM_c19760

21. tRNA containing 5-carboxymethylaminomethyl-2-thiouridine:oxygenoxidoreductase (rxn13976_c), EC 1.5.3.-
   tRNA containing cnm5s2U + H2O + O2 ⇌ tRNA containing 5-aminomethyl-2-thiouridine + H2O2 + Glyoxalate  (cytosol)
   Genes: lhk:LHK_00957

22. Pyruvate decarboxylase (rxn38911_c), EC 4.1.1.1
   Glyoxalate + H+ ⇌ Formaldehyde + CO2  (cytosol)

23. S-adenosyl-L-methionine:tRNA 5-methylaminomethyl-2-thiouridinemethyltransferase (rxn14216_c), EC 2.1.1.61
   tRNA containing 5-aminomethyl-2-thiouridine + S-Adenosyl-L-methionine ⇌ tRNA containing 5-methylaminomethyl-2-thiouridylate + S-Adenosyl-homocysteine + H+  (cytosol)
   Genes: lhk:LHK_00957

24. Melibiose Galactohydrolase (Glc-A) (rxn34775_c)
   H2O + Melibiose ⇌ Galactose + ALPHA-D-GLUCOSE  (cytosol)
   Genes: pgn:PGN_2032

25. B-Galactosidase (rxn29965_c), EC 3.2.1.108, 3.2.1.23
   D-Glucose + Galactose → LACT + H2O  (cytosol)
   Genes: pgn:PGN_1045 or alus:STSP2_02529 or pgn:PGN_0701

26. sn-Glycerol-3-phosphate:D-glucose 6-phosphotransferase (rxn15079_c), EC 2.7.1.142
   Glycerol-3-phosphate + ALPHA-D-GLUCOSE ⇌ Glycerol + 6-O-phosphonato-alpha-D-glucopyranose  (cytosol)

27. cardiolipin synthase (periplasmic, n-C18:0) (rxn08231_c)
   2 Phosphatidylglycerol dioctadecanoyl ⇌ Glycerol + cardiolipin tetraoctadecanoyl  (cytosol)

28. cardiolipin hydrolase (periplasm, n-C18:0) (rxn08224_c)
   cardiolipin tetraoctadecanoyl + H2O ⇌ 1,2-dioctadecanoyl-sn-glycerol 3-phosphate + Phosphatidylglycerol dioctadecanoyl  (cytosol)

29. stearoyl-1-acylglycerol-3-phosphate O-acyltransferase (rxn10213_c), EC 2.3.1.51
   H+ + strcoa + 1-octadecanoyl-sn-glycerol 3-phosphate ⇌ CoA + 1,2-dioctadecanoyl-sn-glycerol 3-phosphate  (cytosol)

30. Lipid composition (lipid_rxn)
   0.005 Phosphatidylglycerophosphate ditetradecanoyl + 0.005 Phosphatidylglycerophosphate dihexadecanoyl + 0.005 Phosphatidylglycerol dioctadecanoyl + 0.005 Diglucosyl-1,2 dipalmitoylglycerol + 0.005 Diglucosyl-1,2 dimyristoylglycerol + 0.005 Monoglucosyl-1,2 dipalmitoylglycerol + 0.005 Monoglucosyl-1,2 dimyristoylglycerol → Lipid  (cytosol)

31. Nicotinate Nucleotide Pyrophosphate Phosphoribosyltransferase Carboxylating (rxn31437_c)
   H+ + 5 PRPP + 3 Quinolinate → 13 CO + 6 PPi + 3 Nicotinate ribonucleotide  (cytosol)
   Genes: pgn:PGN_0534

32. Fadh2:Nad+ Oxidoreductase (rxn08458_c), EC 1.5.1.37
   NADH + FAD + H+ ⇌ NAD + FADH2  (cytosol)
   Genes: psil:PMA3_18105

33. Reduced-Riboflavin:Nad+ Oxidoreductase (rxn08521_c), EC 1.5.1.30, 1.5.1.41
   NADH + 2 H+ + Riboflavin ⇌ Reduced riboflavin + NAD  (cytosol)
   Genes: psil:PMA3_18105

34. Monocarboxylic acid amide amidohydrolase (rxn06522_c), EC 3.5.1.4
   Monocarboxylic acid amide + H2O ⇌ Carboxylic acid + NH3  (cytosol)
   Genes: vei:Veis_0353 or lagg:B0E33_10030

35. Protein N6 Octanoyl Lysine Sulfur Sulfurtransferase (rxn31528_c)
   2 S + Protein N6-(octanoyl)lysine + S-Adenosyl-L-methionine ⇌ Protein N6-(lipoyl)lysine + L-Methionine + H+ + 5'-Deoxyadenosine  (cytosol)
   Genes: pgn:PGN_1468

36. tRNA-guanine:queuine tRNA-ribosyltransferase (rxn06485_c), EC 2.4.2.29
   Base Q + tRNA guanine ⇌ tRNA queuine + Guanine  (cytosol)
   Genes: pgn:PGN_1472 or psf:PSE_3210

37. dTDPglucose 4-epimerase (rxn32605_c), EC 5.1.3.2
   dTDPglucose ⇌ dTDP-galactose  (cytosol)
   Genes: pgn:PGN_1886 or tcb:TCARB_0883 or pgn:PGN_1614

38. GDP-mannose:D-Glc-beta-(1->4)-Glc-alpha-1-diphospho-ditrans,octacis-undecaprenol 3-alpha-mannosyltransferase (rxn16581_c), EC 2.4.1.252
   D-Glc-beta-(1->4)-Glc-alpha-1-diphospho-ditrans,octacis-undecaprenol + GDP-mannose ⇌ D-Man-alpha-(1->3)-D-Glc-beta-(1->4)-D-Glc-alpha-1-diphospho-ditrans,octacis-undecaprenol + GDP  (cytosol)
   Genes: hmc:HYPMC_1765

39. CTP:tRNA cytidylyltransferase (rxn16221_c), EC 2.7.7.72
   tRNA with a 3' cytidine + CTP ⇌ tRNA with a 3' CC + PPi + H+  (cytosol)
   Genes: gfo:GFO_2283

40. ATP:tRNA adenylyltransferase (rxn16223_c), EC 2.7.7.72
   tRNA with a 3' CC + ATP ⇌ tRNA with a 3' CCA end + PPi + H+  (cytosol)
   Genes: gfo:GFO_2283

41. Pled (rxn26310_c), EC 2.7.7.65
   2 GTP ⇌ cdiGMP + 2 PPi + 2 H+  (cytosol)
   Genes: arb:A9P82_06070 or tjr:TherJR_1765 or des:DSOUD_1479 or drm:Dred_1554 or msj:MSSAC_2753

42. 4-amino-4-deoxy-alpha-L-arabinopyranosyl ditrans,octacis-undecaprenyl phosphate:KDO2-lipid A 4-amino-4-deoxy-alpha-L-arabinopyranosyltransferase (rxn16623_c), EC 2.4.2.43
   Undecaprenyl phosphate alpha-L-Ara4N + kdo2-lipid a ⇌ alpha-Kdo-(2->4)-alpha-Kdo-(2->6)-[4-P-L-Ara4N]-lipid A + (2Z,6Z,10Z,14Z,18Z,22Z,26Z,30Z,34E,38E)-3,7,11,15,19,23,27,31,35,39,43-undecamethyltetratetraconta-2,6,10,14,18,22,26,30,34,38,42-undecaen-1-yl phosphate  (cytosol)
   Genes: stea:C0679_02385

43. UDP-glucose:ditrans,octacis-undecaprenyl-phosphate glucose phosphotransferase (rxn16485_c), EC 2.7.8.31
   (2Z,6Z,10Z,14Z,18Z,22Z,26Z,30Z,34E,38E)-3,7,11,15,19,23,27,31,35,39,43-undecamethyltetratetraconta-2,6,10,14,18,22,26,30,34,38,42-undecaen-1-yl phosphate + UDP-glucose ⇌ alpha-D-Glucopyranosyl-diphospho-ditrans,octacis-undecaprenol + UMP  (cytosol)
   Genes: pbor:BSF38_00473 or psuw:WQ53_08570

44. Undecaprenyl Phosphate-Alpha-L-Ara4N Transferase (rxn22826_c), EC 2.4.2.43
   Lipid IV(A) + Undecaprenyl phosphate alpha-L-Ara4N ⇌ Lipid IIA + (2Z,6Z,10Z,14Z,18Z,22Z,26Z,30Z,34E,38E)-3,7,11,15,19,23,27,31,35,39,43-undecamethyltetratetraconta-2,6,10,14,18,22,26,30,34,38,42-undecaen-1-yl phosphate  (cytosol)
   Genes: stea:C0679_02385

45. Undecaprenyl Phosphate-Alpha-L-Ara4N Transferase (rxn22827_c), EC 2.4.2.43
   kdo2-lipid iva + Undecaprenyl phosphate alpha-L-Ara4N ⇌ 4'-alpha-L-Ara4N-alpha-KDO-(2->4)-alpha-KDO-(2->6)-lipid IVA + (2Z,6Z,10Z,14Z,18Z,22Z,26Z,30Z,34E,38E)-3,7,11,15,19,23,27,31,35,39,43-undecamethyltetratetraconta-2,6,10,14,18,22,26,30,34,38,42-undecaen-1-yl phosphate  (cytosol)
   Genes: stea:C0679_02385

46. Purine-Nucleoside:Phosphate Ribosyltransferase (rxn01684_c), EC 2.4.2.1
   Purine + Ribose 1-phosphate → Nebularine + Phosphate  (cytosol)
   Genes: pgi:PG_0558

47. [enzyme]-S-sulfanylcysteine:tRNA-uridine sulfurtransferase(ATP-hydrolysing) (rxn14132_c), EC 2.8.1.4
   tRNA uridine + C15812 + ATP ⇌ tRNA containing s2U + C15811 + PPi + AMP  (cytosol)
   Genes: pgn:PGN_0366

48. UDP-N-acetyl-D-glucosamine:protein-O-beta-N-acetyl-D-glucosaminyl transferase (rxn16520_c), EC 2.4.1.255
   [Protein]-L-serine + UDP-N-acetylglucosamine ⇌ [Protein]-3-O-(N-acetyl-D-glucosaminyl)-L-serine + UDP  (cytosol)
   Genes: mana:MAMMFC1_02625

49. Udp Glucose Nad 6 Oxidoreductase (rxn31394_c)
   H2O + NAD + UDP-glucose → UDPglucuronate + NADH + 4 H+  (cytosol)
   Genes: pgt:PGTDC60_1069

50. Alpha-D-Glucuronate:N-Acetyl-Beta-D-Galactosaminyl-(1->4)-Beta-D-Glucuronosyl-Proteoglycan 3-Beta-Glucuronosyltransferase (rxn07241_c), EC 2.4.1.226
   N-Acetyl-beta-D-galactosaminyl-(1->4)-beta-D- glucuronosylproteoglycan + UDPglucuronate ⇌ beta-D-Glucuronosyl-(1->3)-N-acetyl-beta-D-galactosaminyl-(1->4)- beta-D-glucuronosylproteoglycan + UDP  (cytosol)
   Genes: this:HZT40_01845

51. Atp:L-Selenomethione S-Adenosyltransferase (rxn03264_c), EC 2.5.1.6
   H2O + ATP + Selenomethionine ⇌ Se-Adenosylselenomethionine + Phosphate + PPi + H+  (cytosol)
   Genes: pgn:PGN_1827

52. Udp-N-Acetyl-D-Galactosamine:D-Glucuronyl-N-Acetyl-1,3-Beta-D-Galactosaminylproteoglycan Beta-1,4-N-Acetylgalactosaminyltransferase (rxn06741_c), EC 2.4.1.175
   D-Glucuronyl-N-acetyl-1,3-beta-D-galactosaminylproteoglycan + UDP-N-acetyl-D-galactosamine ⇌ N-Acetyl-beta-D-galactosaminyl-1,4-beta-D-glucuronyl-N-acetyl-1,3- beta-D-galactosaminylproteoglycan + UDP  (cytosol)
   Genes: this:HZT40_01845

53. palmitoyl-UDP-glucosyltransferase (monoglucosyl) (rxn10280_c)
   1,2-Diacyl-sn-glycerol dihexadecanoyl + UDP-glucose ⇌ Monoglucosyl-1,2 dipalmitoylglycerol + UDP  (cytosol)

54. palmitoyl-UDP-glucosyltransferase (diglucosyl) (rxn10271_c)
   UDP-glucose + Monoglucosyl-1,2 dipalmitoylglycerol ⇌ Diglucosyl-1,2 dipalmitoylglycerol + UDP  (cytosol)

55. diacylglycerol kinase (n-C16:0) (rxn34879_c), EC 2.7.1.107
   ATP + 1,2-Diacyl-sn-glycerol dihexadecanoyl ⇌ 1,2-dihexadecanoyl-sn-glycerol 3-phosphate + ADP  (cytosol)

56. palmitoyl-1-acylglycerol-3-phosphate O-acyltransferase (rxn10211_c), EC 2.3.1.51
   1-hexadecanoyl-sn-glycerol 3-phosphate + Palmitoyl-CoA ⇌ CoA + 1,2-dihexadecanoyl-sn-glycerol 3-phosphate  (cytosol)

57. CDP-Diacylglycerol pyrophostatase (n-C16:0) (rxn08202_c), EC 3.6.1.26
   CDP-1,2-dihexadecanoylglycerol + H2O ⇌ CMP + H+ + 1,2-dihexadecanoyl-sn-glycerol 3-phosphate  (cytosol)

58. Methenyltetrahydrofolate cyclohydrolase (rxn34053_c), EC 3.5.4.9
   H2O + 5-Methyltetrahydrofolate → 4 H+ + 10-Formyltetrahydrofolate  (cytosol)

59. Lumped Isoleucine Synthesis (rxn33937_c), EC 1.1.1.86, 4.2.1.9
   2-Aceto-2-hydroxybutanoate + NADPH + H+ ⇌ H2O + NADP + 3MOP  (cytosol)

60. RNA transcription (rna_rxn)
   0.5 CTP + 0.5 UTP + 2 ATP + 0.5 GTP + H2O → RNA transcription + 2 ADP + 2 Phosphate + PPi  (cytosol)

61. CDP-Diacylglycerol pyrophostatase (n-C14:0) (rxn08200_c), EC 3.6.1.26
   CDP-1,2-ditetradecanoylglycerol + H2O ⇌ 1,2-ditetradecanoyl-sn-glycerol 3-phosphate + CMP + H+  (cytosol)

62. myristoyl-1-acylglycerol-3-phosphate O-acyltransferase (rxn10212_c), EC 2.3.1.51
   1-tetradecanoyl-sn-glycerol 3-phosphate + H+ + Myristoyl-CoA ⇌ CoA + 1,2-ditetradecanoyl-sn-glycerol 3-phosphate  (cytosol)

63. diacylglycerol kinase (n-C14:0) (rxn08295_c), EC 2.7.1.107
   ATP + 1,2-Diacyl-sn-glycerol ditetradecanoyl ⇌ ADP + 1,2-ditetradecanoyl-sn-glycerol 3-phosphate  (cytosol)

64. stearoyl-CoA desaturase (n-C18:0CoA -> n-C18:1CoA) (rxn09458_c)
   strcoa + NADPH + O2 + 2 H+ ⇌ 2 H2O + NADP + Octadecenoyl-CoA  (cytosol)

65. Fatty acid oxidation (double bond on even num. carbon), peroxisomal (rxn09468_c)
   Octadecenoyl-CoA + 8 H2O + 8 NAD + NADPH + 8 O2 + 8 CoA ⇌ 8 NADH + NADP + 9 Acetyl-CoA + 8 H2O2 + 8 H+  (cytosol)

66. Cofactor Pool (cofactor_rxn)
   0.005 Mn2+ + 0.005 Na+ + 0.005 Ca2+ + 0.005 K+ + 0.005 Cl- + 0.005 BIOT + 0.005 PAN + 0.005 Pyridoxol + 0.005 Folate + 0.005 Nicotinamide + 0.005 ABEE + 0.005 Riboflavin + 0.005 Thiamin + 0.005 Co2+ + 0.005 Mg + 0.005 Fe2+ + 0.005 Acetyl-CoA + 0.0005 CoA + 0.0005 FAD + 0.005 NAD + 0.005 NADH + 0.005 NADP + 0.005 NADPH + 0.005 ATP + 0.005 ADP + 0.5 Phosphate + 0.005 PPi + 0.005 GTP + 0.005 GDP → Cofactor Pool  (cytosol)

67. Fatty acid oxidation (double bond on even num. carbon), peroxisomal (rxn09470_c)
   Hexadecenoyl-CoA + 7 H2O + 7 NAD + NADPH + 7 O2 + 7 CoA ⇌ 7 NADH + NADP + 8 Acetyl-CoA + 7 H2O2 + 7 H+  (cytosol)

68. Fatty acid oxidation (octadecenoate) (rxn10643_c)
   octadecenoate + 8 H2O + ATP + 8 NAD + 9 CoA + 7 FAD ⇌ 8 NADH + PPi + AMP + 9 Acetyl-CoA + 9 H+ + 7 FADH2  (cytosol)

69. fatty acid oxidation (double bonds on even num. carbon), peroxisomal (rxn09472_c)
   Tetradecenoyl-CoA + 6 H2O + 6 NAD + NADPH + 6 O2 + 6 CoA ⇌ 6 NADH + NADP + 7 Acetyl-CoA + 6 H2O2 + 6 H+  (cytosol)

70. fatty-acid--CoA ligase (octadecenoate) (rxn09448_c)
   ATP + CoA + octadecenoate ⇌ PPi + AMP + Octadecenoyl-CoA  (cytosol)

71. Nitrite:Nitrite Oxidoreductase (rxn16597_c), EC 1.7.6.1
   3 Nitrite ⇌ 2 NO + H2O + H+ + Nitrate  (cytosol)

72. rxn40643_c, EC 1.14.14.47
   4 O2 + 2 L-Arginine + 4 H+ + 3 Reduced-flavodoxins ⇌ 4 H2O + 2 Citrulline + 2 NO + 3 Oxidized-flavodoxins  (cytosol)

73. myristoyl-UDP-glucosyltransferase (monoglucosyl) (rxn10281_c)
   1,2-Diacyl-sn-glycerol ditetradecanoyl + UDP-glucose ⇌ UDP + Monoglucosyl-1,2 dimyristoylglycerol  (cytosol)

74. myristoyl-UDP-glucosyltransferase (diglucosyl) (rxn10272_c)
   Monoglucosyl-1,2 dimyristoylglycerol + UDP-glucose ⇌ Diglucosyl-1,2 dimyristoylglycerol + UDP  (cytosol)

75. Palmitoyl-CoA desaturase (n-C16:0CoA -> n-C16:1CoA) (rxn09459_c)
   NADPH + O2 + 2 H+ + Palmitoyl-CoA ⇌ 2 H2O + NADP + Hexadecenoyl-CoA  (cytosol)

76. Myristicoyl-CoA desaturase (n-C14:0CoA -> n-C14:1CoA) (rxn09460_c)
   NADPH + O2 + 2 H+ + Myristoyl-CoA ⇌ 2 H2O + NADP + Tetradecenoyl-CoA  (cytosol)

77. DNA replication (dna_rxn)
   dATP + 0.5 dCTP + TTP + 0.5 dGTP + 4 ATP + H2O → DNA replication + 4 ADP + 4 Phosphate + PPi  (cytosol)

78. Phosphatidylglycerol synthase (n-C16:0) (rxn09111_c), EC 2.7.8.5
   Glycerol-3-phosphate + CDP-1,2-dihexadecanoylglycerol ⇌ CMP + Phosphatidylglycerophosphate dihexadecanoyl  (cytosol)

79. Glycerol-3-Phosphate: Acyl-Coa Acyltransferase (16:0) (rxn10202_c), EC 2.3.1.15
   H+ + Glycerol-3-phosphate + Palmitoyl-CoA ⇌ CoA + 1-hexadecanoyl-sn-glycerol 3-phosphate  (cytosol)

80. phosphoribosylaminoimidazole carboxylase (ATP-dependent) (rxn10053_c)
   H2O + ATP + CO2 + AIR → ADP + Phosphate + 2 H+ + 5'-Phosphoribosyl-4-carboxy-5-aminoimidazole  (cytosol)

81. Phosphatidylglycerol synthase (n-C14:0) (rxn09109_c), EC 2.7.8.5
   Glycerol-3-phosphate + CDP-1,2-ditetradecanoylglycerol ⇌ CMP + Phosphatidylglycerophosphate ditetradecanoyl  (cytosol)

82. 2-Methylpropanoyl-CoA CoA-carbonylmutase (rxn00877_c), EC 5.4.99.13
   Isobutyryl-CoA ⇌ Butyryl-CoA  (cytosol)

83. Aldehyde Dehydrogenase [Nad(P)+] (rxn36393_c), EC 1.2.1.5
   H2O + NAD + 2-methylpropionaldehyde ⇌ NADH + 2 H+ + Butyrate  (cytosol)

84. myristoyl-glycerol-3-phosphate O-acyltransferase (rxn10203_c), EC 2.3.1.15
   Glycerol-3-phosphate + Myristoyl-CoA ⇌ CoA + 1-tetradecanoyl-sn-glycerol 3-phosphate  (cytosol)

85. Sodium Pump (rxn18910_c), EC 3.6.3.9, 7.2.2.l
   H2O [extracellular] + ATP [cytosol] + 2 K+ [extracellular] + 3 Na+ [extracellular] ⇌ ADP [cytosol] + Phosphate [cytosol] + H+ [cytosol] + 2 K+ [cytosol] + 3 Na+ [cytosol]

86. RXN-10033 (rxn20819_c)
   NH3 + H+ + 5-Dehydroquinate → 4 H2O + ABEE  (cytosol)

87. rxn41598_c, EC 1.18.6.2
   40 H2O + 40 ATP + N2 + 12 Reduced-ferredoxins ⇌ 40 ADP + 40 Phosphate + 2 NH3 + 26 H+ + 3 H2 + 12 Oxidized-ferredoxins  (cytosol)